Cardiolipin Biosynthesis CL(8:0/11:0/i-14:0/18:2(9Z,11Z)) (SMP0304737)

Organism: Mus musculus
Category: Metabolite Pathway / Metabolic

Description:
Cardiolipin (CL) is an important component of the inner mitochondrial membrane where it constitutes about 20% of the total lipid composition. It is essential for the optimal function of numerous enzymes that are involved in mitochondrial energy metabolism (Wikipedia). Cardiolipin biosynthesis occurs mainly in the mitochondria, but there also exists an alternative synthesis route for CDP-diacylglycerol that takes place in the endoplasmic reticulum. This second route may supplement this pathway. All membrane-localized enzymes are coloured dark green in the image. First, dihydroxyacetone phosphate (or glycerone phosphate) from glycolysis is used by the cytosolic enzyme glycerol-3-phosphate dehydrogenase [NAD(+)] to synthesize sn-glycerol 3-phosphate. Second, the mitochondrial outer membrane enzyme glycerol-3-phosphate acyltransferase esterifies an acyl-group to the sn-1 position of sn-glycerol 3-phosphate to form 1-acyl-sn-glycerol 3-phosphate (lysophosphatidic acid or LPA). Third, the enzyme 1-acyl-sn-glycerol-3-phosphate acyltransferase converts LPA into phosphatidic acid (PA or 1,2-diacyl-sn-glycerol 3-phosphate) by esterifying an acyl-group to the sn-2 position of the glycerol backbone. PA is then transferred to the inner mitochondrial membrane to continue cardiolipin synthesis. Fourth, magnesium-dependent phosphatidate cytidylyltransferase catalyzes the conversion of PA into CDP-diacylglycerol. Fifth, CDP-diacylglycerol--glycerol-3-phosphate 3-phosphatidyltransferase synthesizes phosphatidylglycerophosphate (PGP). Sixth, phosphatidylglycerophosphatase and protein-tyrosine phosphatase dephosphorylates PGP to form phosphatidylglycerol (PG). Last, cardiolipin synthase catalyzes the synthesis of cardiolipin by transferring a phosphatidyl group from a second CDP-diacylglycerol to PG. It requires a divalent metal cation cofactor.

References:
PMID 3027100, PMID 3755721, PMID 3015943, PMID 1721057, PMID 16682971, PMID 16141072